# Folate transport and metabolism - Bacteroides thetaiotaomicron 7330
KEGG pathway btho04981
Organism: Bacteroides thetaiotaomicron 7330 (Prokaryotes > Bacteria > Bacteroidota > Bacteroides)
Genes are placed on KEGG's reference pathway by orthology. The organism may not use every step.
Class: Organismal Systems > Digestive system

[Genes]
  Btheta7330_03846: putative 5-formyltetrahydrofolate cyclo-ligase [K01934; EC 6.3.3.2]
  folA (Btheta7330_00997): Dihydrofolate reductase [K00287; EC 1.5.1.3]
  glyA (Btheta7330_02358): Serine hydroxymethyltransferase [K00600; EC 2.1.2.1]
  thyA2 (Btheta7330_00998): Thymidylate synthase 2 [K00560; EC 2.1.1.45]
  metH_3 (Btheta7330_03184): Methionine synthase [K00548; EC 2.1.1.13]
